Exchange and demand reactions in Salmonella enterica subsp. enterica serovar Typhimurium str. LT2
Subsystem of STM_v1_0 (opencobra/m_model_collection), a genome-scale metabolic model of Salmonella enterica subsp. enterica serovar Typhimurium str. LT2. It holds 343 reactions.

Boundary reactions, cytosol, leaves the system: 4-hydroxy-5-methyl-3-2H-furanone; Oxamate.

Boundary reactions, extracellular, closed by default: Chitobiose; Pyridoxine; Pyridoxal.

Boundary reactions, extracellular, leaves the system: R-Propane-1-2-diol; S-Propane-1-2-diol; 1-4-alpha-D-glucan; 1-5-Diaminopentane; 2-3-Cyclic-AMP; 2-3-Cyclic-CMP; 2-3-Cyclic-GMP; 2-3-Cyclic-UMP; 2-3-diaminopropionate; meso-2-6-Diaminoheptanedioate; 2-Dehydro-3-deoxy-D-gluconate; 3-4-Dihydroxyphenylacetaldehyde; 3-AMP; 3-cmp; 3-GMP; 3-hydroxycinnamic-acid; 3-3-hydroxy-phenyl-propionate; 3-UMP; 4-Aminobutanoate; 4-Hydroxyphenylacetaldehyde; 5-Dehydro-D-gluconate; L-alanine-D-glutamate-meso-2-6-diaminoheptanedioate-D-alanine; L-alanine-D-glutamate-meso-2-6-diaminoheptanedioate; Acetate; Acetoacetate; Acetaldehyde; N-Acetyl-D-galactosamine-1-phosphate; N-Acetyl-D-galactosamine; N-Acetyl-D-glucosamine-1-phosphate; N-Acetyl-D-glucosamine; N-Acetyl-D-mannosamine; N-Acetylmuramate; N-Acetylneuraminate; 4-Amino-4-deoxy-L-arabinose-modified-core-oligosaccharide-lipid-A; O-Acetyl-L-serine; Adenine; Adenosine; Adenosylcobalamin; silver; Agmatine; 2-Oxoglutarate; beta-Alanine; D-Alanine; L-Alanine; D-Alanyl-D-alanine; D-Allose; Allantoin; AMP; N-Acetyl-D-glucosamine-anhydrous-N-Acetylmuramic-acid; L-Arabinose; aerobactin-minus-Fe3; Aerobactin; L-Arginine; L-Ascorbate; L-Asparagine; arsenite; L-Aspartate; Butyrate-n-C40; butanesulfonate; Cobinamide; Cadmium; Cys-Gly; Choline; Citrate; Isocitrate; cis-Aconitate; CMP; core-oligosaccharide-lipid-A; coprogen; coprogen-unloaded-no-Fe-III-; L-Carnitine; Cytosine; Cu; Hydrogen-cyanide; Cyanate; D-Cysteine; L-Cysteine; L-Cystine; Cytidine; Deoxyadenosine; dAMP; Decanoate-n-C100; dCMP; Deoxycytidine; Dodecanoate-n-C120; dGMP; Deoxyguanosine; Dihydroxyacetone; dIMP; Deoxyinosine; Dimethyl-sulfide; Dimethyl-sulfoxide; Dopamine; dTMP; dUMP; Deoxyuridine; enterobacterial-common-antigen-x4-core-oligosaccharide-lipid-A; phosphoethanolamine-KDO-2-lipid-A; Enterochelin; Ethanolamine; ethanesulfonate; Ethanol; D-Fructose-6-phosphate; Formaldehyde; Fe-III-dicitrate; 2-3-dihydroxybenzoylserine-Fe-III; Fe-III-hydroxamate; Fe-III-hydoxamate-unloaded; Ferrichrome; Ferrichrome-minus-Fe-III; Fe-enterobactin; Generic ferrioxamine-Fe-III; Generic ferrioxamine; Formate; D-Fructose; fructoselysine; D-Fructuronate; L-Fucose; Fumarate; D-Glucose-1-phosphate; sn-Glycero-3-phosphocholine; sn-Glycero-3-phosphoethanolamine; Glycerophosphoglycerol; sn-Glycero-3-phospho-1-inositol; Glycerophosphoserine; D-Glucose-6-phosphate; alpha-D-Galactose-1-phosphate; beta-D-Galactose; D-Galactose; D-Galactarate; D-Galactonate; L-Galactonate; Galactitol; D-Galacturonate; D-Glucosamine-6-phosphate; D-Glucosamine; gamma-butyrobetaine; GDP; D-Gluconate; D-Glucarate; D-Glucuronate-1-phosphate; D-Glucuronate; L-Glutamine; L-Glutamate; Glycine; D-Glyceraldehyde; Glycine-betaine; Glycerol-2-phosphate; Glycerol-3-phosphate; R-Glycerate.

Boundary reactions, extracellular, leaves the system: Glycerol; Glycolate; GMP; Guanosine; Oxidized-glutathione; Reduced-glutathione; GTP; Guanine; H2; Hydrogen-peroxide; Hydrogen-sulfide; hepta-acylated-core-oligosaccharide-lipid-A-E-coli; hepta-acylated-KDO-2-lipid-A; Hexadecanoate-n-C160; Hexadecenoate-n-C161; Hg2; L-Histidine; L-Homoserine; Hexanoate-n-C60; Hypoxanthine; L-Idonate; L-Isoleucine; IMP; Indole; myo-Inositol; Inosine; Isethionic-acid; KDO-2-lipid-IV-A; D-Lactate; L-Lactate; Lactose; L-Leucine; cold-adapted-KDO-2-lipid-A; KDO-2-lipid-A; L-Lysine; L-Lyxose; D-Malate; L-Malate; Maltose; Maltohexaose; Maltopentaose; Maltotriose; Maltotetraose; D-Mannose-6-phosphate; D-Mannose; 2-alpha-D-Mannosyl-D-glycerate; Melibiose; D-Methionine; L-Methionine; L-methionine-R-sulfoxide; L-Methionine-Sulfoxide; myo-Inositol-hexakisphosphate; S-Methyl-L-methionine; D-Mannitol; methanesulfonate; Nitrous-oxide; Nicotinate; nickel; NMN; Nitrite; Nitrate; Nitric-oxide; Superoxide-anion; octadecanoate-n-C180; octadecenoate-n-C181; octanoate-n-C80; Ornithine; Orotate; Oxaloacetate; Phenylacetaldehyde; Phenethylamine; L-Phenylalanine; Protoheme; R-Pantothenate; Propionate-n-C30; Propanal; Phenylpropanoate; Phosphonate; L-Proline; L-Prolinylglycine; psicoselysine; O-Phospho-L-serine; Putrescine; Pyruvate; alpha-D-Ribose-5-phosphate; D-Ribose; L-Rhamnose; D-Sorbitol; D-Serine; L-Serine; Shikimate; sulfur-dioxide; Sulfite; Spermidine; Succinate; Sucrose; sulfoacetate; L-tartrate; Taurine; Thiocyanate; Thiamin; L-Threonine; L-Threonine-O-3-phosphate; Thymine; Thymidine; trimethylamine; Trimethylamine-N-oxide; Trehalose; L-Tryptophan; Thiosulfate; tetradecanoate-n-C140; tetradecenoate-n-C141; Tyramine; L-Tyrosine; Phosphotyrosine; UDP-N-acetyl-D-glucosamine; UDP-N-acetyl-D-galactosamine; UDPglucose; UDPgalactose; UDP-D-glucuronate; UMP; Uracil; Urea; Uridine; L-Valine; Xanthine; Xanthosine-5-phosphate; Xanthosine; D-Xylose; L-Xylulose; 2-Aminoethylphosphonate; 4-Hydroxyphenylacetate; residual-atoms-of-reaction-DMBZIDSYN; O-antigen-x20-core-oligosaccharide-lipid-A; Salmochelin-S4; Salmochelin-S4-Fe-III; Salmochelin-SX; D-Tagatose; Aminoimidazole-riboside; Phosphoenolpyruvate; D-Glycerate-2-phosphate; 3-Phospho-D-glycerate; Tetrathionate; Formamide; D-tartrate; 4-Aminobenzoate; Ferrioxamine-B; Ferrioxamine-B-fe; Ferrioxamine-E; Ferrioxamine-E-fe.

Boundary reactions, extracellular, leaves the system: Ferrioxamine-G; Ferrioxamine-G-fe; 2-Deoxy-D-ribose; N-Ribosylnicotinamide; Undecaprenyl diphosphate galactose-rhamnose-mannose-abequose-acetyl; tricarballylate; Trithionate; Membrane LPS mixture; Undecaprenyl diphosphate galactose-rhamnose-mannose-abequose; 4-Hydroxy-L-threonine; 2-3-dihydroxybenzoylserine trimer; 2-3-dihydroxybenzoylserine trimer-Fe-III; Salmochelin-S2; Salmochelin-S2-Fe-III; L-gulonate; 1-deoxy-D-xylulose.

Boundary reactions, extracellular, both ways: Calcium; Cob-I-alamin; Chloride; CO2; Co2; Cu2; Fe2; Fe3; D-Glucose; H2O; H; potassium; magnesium; Mn2; Molybdate-MoO4; Sodium; Ammonium; O2; Phosphate; Sulfate; tungstate; Zinc.